One subsystem of RA9 (SystemsBioinformatics/pub-data), a genome-scale metabolic model of Pseudomonas putida KT2440: 3 reactions and 3 genes.

1. histidase, EC 4.3.1.3
   L-histidine → ammonium + urocanate  (system)
   Genes: PP_5032

2. urocanase, EC 4.2.1.49
   urocanate + H2O → 4-imidazolone-5-propanoate  (system)
   Genes: PP_5033

3. imidazolonepropionase;imidazolone-5-propionate hydrolase;imidazole propionase, EC 3.5.2.7
   4-imidazolone-5-propanoate + H2O → N-formimino-L-glutamate  (system)
   Genes: PP_5030
   Evidence: PMID 16990261

Subsystem: L-histidine degradation I